Pantoea_sp_3_5_1 (RamanLab/Metabolic-Modelling-of-the-ISS-Microbiome): Arginine and proline metabolism
Organism: Pantoea sp. 3.5.1
16 reactions and 15 genes.
The model file names no subsystems; reactions are grouped by the subsystem or pathway that their identifiers have in BiGG, VMH, KEGG or MetaCyc, so a group may be only a fragment of its pathway.

1. Spermidine acetyltransferase (N8) (rxn09265_c0), EC 2.3.1.57
   Acetyl-CoA + Spermidine -> CoA + H+ + N8-Acetylspermidine  (cytosol)
   Genes: EP46_00130

2. 4-Guanidinobutanamide amidohydrolase (rxn02275_c0), EC 3.5.1.4
   H2O + 4-Guanidinobutanamide -> NH3 + 4-Guanidinobutanoate  (cytosol)
   Genes: EP46_09150

3. succinyl-CoA:L-arginine N2-succinyltransferase (rxn00601_c0), EC 2.3.1.109
   L-Arginine + Succinyl-CoA -> CoA + H+ + N2-Succinyl-L-arginine  (cytosol)
   Genes: EP46_06430

4. N2-succinyl-L-arginine iminohydrolase (decarboxylating) (rxn02927_c0), EC 2.6.1.69, 3.5.3.23
   2 H2O + 2 H+ + N2-Succinyl-L-arginine -> CO2 + 2 NH3 + N2-Succinyl-L-ornithine  (cytosol)
   Genes: EP46_06420

5. N2-succinyl-L-ornithine:2-oxoglutarate 5-aminotransferase (rxn02944_c0), EC 2.6.1.13, 2.6.1.81
   2-Oxoglutarate + N2-Succinyl-L-ornithine <-> L-Glutamate + N-Succinyl-L-glutamate 5-semialdehyde  (cytosol)
   Genes: EP46_06435

6. ATP:L-glutamate 5-phosphotransferase (rxn00179_c0), EC 2.7.2.11
   ATP + L-Glutamate <-> ADP + L-Glutamyl 5-phosphate  (cytosol)
   Genes: EP46_10360

7. L-glutamate-5-semialdehyde:NADP+ 5-oxidoreductase (phosphorylating) (rxn02373_c0), EC 1.2.1.41
   NADPH + H+ + L-Glutamyl 5-phosphate -> NADP + Phosphate + L-Glutamate5-semialdehyde  (cytosol)
   Genes: EP46_10355

8. L-glutamate 5-semialdehyde dehydratase (spontaneous) (rxn02374_c0)
   L-Glutamate5-semialdehyde -> H2O + H+ + 1-Pyrroline-5-carboxylate  (cytosol)

9. L-Proline:NADP+ 5-oxidoreductase (rxn00931_c0), EC 1.5.1.2
   NADP + L-Proline <-> NADPH + 2 H+ + 1-Pyrroline-5-carboxylate  (cytosol)
   Genes: EP46_10180

10. L-Proline:NAD+ 5-oxidoreductase (rxn00929_c0), EC 1.5.1.2
   NAD + L-Proline <-> NADH + 2 H+ + 1-Pyrroline-5-carboxylate  (cytosol)
   Genes: EP46_10180

11. L-Glutamate 5-semialdehyde:NAD+ oxidoreductase (rxn00183_c0), EC 1.2.1.88, 1.5.1.12
   H2O + NAD + L-Glutamate5-semialdehyde -> NADH + L-Glutamate + 2 H+  (cytosol)
   Genes: EP46_03380

12. N-succinyl-L-glutamate amidohydrolase (rxn00291_c0), EC 3.5.1.96
   H2O + N-Succinyl-L-glutamate <-> L-Glutamate + Succinate  (cytosol)
   Genes: EP46_06415

13. N-succinyl-L-glutamate 5-semialdehyde:NAD+ oxidoreductase (rxn03422_c0), EC 1.2.1.71, 1.2.1.-
   H2O + NAD + N-Succinyl-L-glutamate 5-semialdehyde -> NADH + 2 H+ + N-Succinyl-L-glutamate  (cytosol)
   Genes: EP46_06425

14. 4-Aminobutyraldehyde:NAD+ oxidoreductase (rxn01459_c0), EC 1.2.1.3
   H2O + NADP + 4-Aminobutanal -> NADPH + 2 H+ + GABA  (cytosol)
   Genes: EP46_02745 and EP46_03065

15. 4-aminobutanal:NAD+ 1-oxidoreductase (rxn01851_c0), EC 1.2.1.3, 1.2.1.19, 1.2.1.-
   H2O + NAD + 4-Aminobutanal -> NADH + 2 H+ + GABA  (cytosol)
   Genes: EP46_02745 and EP46_03065

16. Urea-1-carboxylate amidohydrolase (rxn00002_c0), EC 3.5.1.54
   H2O + 3 H+ + Allophanate -> 2 CO2 + 2 NH3  (cytosol)
   Genes: EP46_08890 and EP46_08895